Pathway: Taurine and hypotaurine metabolism - Rhizobium sp. Y9
KEGG pathway rhiy00430
Organism: Rhizobium sp. Y9 (Prokaryotes > Bacteria > Alphaproteobacteria > Rhizobium)
The steps and any description are KEGG's general ones. This genome's genes are matched to them by orthology.
Only part of this genome's gene assignments is listed here.
Class: Metabolism > Metabolism of other amino acids

## Reactions
  L-Glutamate => 2-Oxoglutarate. L-Glutamate + NAD+ + H2O <=> 2-Oxoglutarate + Ammonia + NADH + H+ (R00243, EC 1.4.1.2). Catalysed by glutamate dehydrogenase: BLX90_11290.
  Taurine => 5-L-Glutamyl-taurine. (5-L-Glutamyl)-peptide + Taurine <=> Peptide + 5-L-Glutamyl-taurine (R01687, EC 2.3.2.2). Catalysed by gamma-glutamyltranspeptidase / glutathione hydrolase: BLX90_17165, BLX90_22015.
